ammonia assimilation cycle III in an organism or community that the file does not name
Subsystem of L_lactis_3A (DriesClose/Validation-PaRMMoSaHN), a genome-scale metabolic model of an organism or community that the file does not name. It holds 5 reactions and 3 genes.

1. D-Glutamine amidohydrolase, EC 3.5.1.38, 3.5.1.2
   H2O + D-Glutamine -> NH3 + D-Glutamate  (cytosol)
   Genes: EABAIN_06415 and EABAIN_07905

2. glutamine synthetase, putative, EC 6.3.1.2
   ATP + NH3 + Undecaprenyl-diphospho-N-acetylmuramoyl-(N-acetylglucosamine)-L-alanyl-D-glutamyl-L-lysyl-D-alanyl-D-alanine -> Phosphate + H+ + ADP + Undecaprenyl-diphospho-N-acetylmuramoyl-(N-acetylglucosamine)-L-alanyl-D-glutaminyl-L-lysyl-D-alanyl-D-alanine  (cytosol)
   Genes: EABAIN_12095

3. glutamine synthetase, putative, EC 6.3.1.2
   ATP + NH3 + Undecaprenyl-diphospho-N-acetylmuramoyl--N-acetylglucosamine-L-ala-D-glu-meso-2-6-diaminopimeloyl-D-ala-D-ala -> Phosphate + H+ + ADP + Undecaprenyl-diphospho-N-acetylmuramoyl-(N-acetylglucosamine)-L-alanyl-D-glutaminyl-meso-2,6-diaminopimeloyl-D-alanyl-D-alanine  (cytosol)
   Genes: EABAIN_12095

4. L-Glutamate:ammonia ligase (ADP-forming), EC 6.3.1.2
   ATP + L-Glutamate + NH3 -> Phosphate + H+ + ADP + L-Glutamine  (cytosol)
   Genes: EABAIN_12095

5. L-Glutamine amidohydrolase, EC 3.5.1.38, 3.5.1.2
   H2O + L-Glutamine -> L-Glutamate + NH3  (cytosol)
   Genes: EABAIN_06415 and EABAIN_07905

Genes: EABAIN_12095, EABAIN_06415, EABAIN_07905